AGORA2 Bacteroides intestinalis KLE1704: genome-scale metabolic model of Bacteroides intestinalis KLE1704 (version 2.01)
AGORA2 reconstructs the metabolism of human-associated microbes: drafts from KBase/ModelSEED refined with the DEMETER pipeline (Heinken et al. 2023, PMID 36658342).

The model has 1278 reactions, 1178 metabolites and 749 genes. Metabolites by compartment: cytosol 930, extracellular space 124, periplasm 124.

Subsystems (reactions, genes):
- Transport, periplasmatic: 247, 0
- Exchange/demand reaction: 130, 101
- Glycerophospholipid metabolism: 126, 23
- Fatty acid synthesis: 102, 24
- Nucleotide interconversion: 60, 36
- Cell wall biosynthesis: 40, 29
- Lipopolysaccharide biosynthesis: 30, 12
- Folate metabolism: 25, 22
- Glycolysis/gluconeogenesis: 24, 36
- Valine, leucine, and isoleucine metabolism: 22, 12
- Vitamin B12 metabolism: 21, 11
- Pentose phosphate pathway: 20, 23
- Glycine, serine, alanine, and threonine metabolism: 19, 21
- Peptide metabolism: 18, 4
- Methionine and cysteine metabolism: 17, 17
- Citric acid cycle: 16, 16
- Fructose and mannose metabolism: 16, 26
- Arginine and proline metabolism: 15, 15
- Ubiquinone and other terpenoid-quinone biosynthesis: 15, 2
- NAD metabolism: 15, 12
- Aminosugar metabolism: 14, 37
- Vitamin B6 metabolism: 13, 9
- Pyruvate metabolism: 13, 16
- Histidine metabolism: 13, 12
- Terpenoid backbone biosynthesis: 13, 7
- Pentose and glucuronate interconversions: 12, 17
- Purine synthesis: 12, 12
- Starch and sucrose metabolism: 12, 41
- Vitamin B2 metabolism: 12, 12
- Pyrimidine synthesis: 12, 19
- Reactions with no subsystem: 12, 3
- Phenylalanine metabolism: 12, 12
- Pyrimidine catabolism: 11, 8
- CoA synthesis: 10, 9
- Purine catabolism: 9, 10
- Alanine and aspartate metabolism: 9, 11
- Tryptophan metabolism: 9, 7
- Thiamine metabolism: 7, 5
- Glutamate metabolism: 7, 12
- Propanoate metabolism: 6, 13
- Plant polysaccharide degradation: 6, 8
- Lysine metabolism: 5, 4
- Galactose metabolism: 5, 53
- Glyoxylate and dicarboxylate metabolism: 5, 5
- Urea cycle: 4, 4
- Nucleotide salvage pathway: 4, 3
- Biotin metabolism: 4, 6
- Cholesterol metabolism: 4, 3
- Inositol phosphate metabolism: 4, 2
- Unassigned: 4, 7
- Fatty acid oxidation: 3, 9
- Transport, extracellular: 3, 0
- Tyrosine metabolism: 3, 6
- ROS detoxification: 3, 5
- Butanoate metabolism: 2, 4
- Glutathione metabolism: 2, 4
- Nucleotide sugar metabolism: 2, 3
- Drug metabolism: 2, 0
- Oxidative phosphorylation: 2, 0
- Others: 2, 2
- Sulfur metabolism: 2, 3
- Aminobenzoate degradation: 1, 4
- Phosphonate and phosphinate metabolism: 1, 1
- Beta-alanine metabolism: 1, 1
- Benzoate degradation: 1, 3
- Methane metabolism: 1, 3
- tRNA Charging: 1, 1
- Tetrahydrobiopterin metabolism: 1, 1
- Miscellaneous: 1, 1
- Squalene and cholesterol synthesis: 1, 2
- Aminophosphonate metabolism: 1, 1
- Lipoate metabolism: 1, 1